output_orthofinder_from_ec042 (PaulineGHG/aucomana): mixed acid fermentation
Organism: an organism or community that the file does not name
16 reactions and 37 genes.

- ATP + acetate ⇌ ADP + acetyl phosphate in the cytosol. Acetate kinase, encoded by (EcHS_A3303) or (EcHS_A2446).
- phosphate + acetyl-CoA ⇌ acetyl phosphate + CoA in the cytosol. phosphate acetyltransferase, encoded by EcHS_A2447.
- ethanol + NAD+ ⇌ acetaldehyde + NADH + H+ in the cytosol. aldehyde-alcohol dehydrogenase [includes: alcohol dehydrogenase; acetaldehyde dehydrogenase [acetylating]], encoded by (EcHS_A3794) or (EcHS_A1350) or (EcHS_A1563) or (EcHS_A2582) or (EcHS_A0421).
- acetaldehyde + CoA + NAD+ ⇌ acetyl-CoA + NADH + H+ in the cytosol. aldehyde-alcohol dehydrogenase [includes: alcohol dehydrogenase; acetaldehyde dehydrogenase [acetylating]], encoded by (EcHS_A1350) or (EcHS_A0415) or (EcHS_A2584).
- acetyl-CoA + H2O + oxaloacetate → citrate + CoA + H+ in the cytosol. citrate synthase, encoded by EcHS_A0768.
- citrate ⇌ cis-aconitate + H2O in the cytosol. aconitate hydratase 1 (citrate hydro-lyase 1), encoded by (EcHS_A0825) or (EcHS_A1387) or (EcHS_A0122).
- cis-aconitate + H2O ⇌ D-threo-isocitrate in the cytosol. cis-aconitate hydratase, encoded by (EcHS_A0825) or (EcHS_A1387) or (EcHS_A0122).
- D-threo-isocitrate + NADP+ ⇌ 2-oxoglutarate + CO2 + NADPH in the cytosol. isocitrate dehydrogenase [NADP], encoded by EcHS_A1256.
- formate + acetyl-CoA ⇌ pyruvate + CoA in the cytosol. formate acetyltransferase 2, encoded by (EcHS_A0881) or (EcHS_A1009) or (EcHS_A4185).
- (R)-lactate + NAD+ ⇌ pyruvate + NADH + H+ in the cytosol. D-lactate dehydrogenase, encoded by (EcHS_A2268) or (EcHS_A1467).
- H+ + formate → CO2 + H2 in the cytosol. formate hydrogenlyase, encoded by (EcHS_A2856) or (EcHS_A2857) or (EcHS_A2860) or (EcHS_A2859) or (EcHS_A2858).
- (S)-malate ⇌ H2O + fumarate in the cytosol. fumarate hydratase class I, anaerobic, encoded by (EcHS_A1686) or (EcHS_A1687) or (EcHS_A4363).
- a menaquinol + fumarate ⇌ a menaquinone + succinate in the cytosol. fumarate reductase, encoded by (EcHS_A4397) or (EcHS_A4395) or (EcHS_A4396) or (EcHS_A4398).
- (S)-malate + NAD+ ⇌ oxaloacetate + NADH + H+ in the cytosol. NAD-dependent malic enzyme, encoded by (EcHS_A3425) or (EcHS_A1564).
- phosphoenolpyruvate + hydrogencarbonate → phosphate + oxaloacetate in the cytosol. phosphoenolpyruvate carboxylase, encoded by EcHS_A4190.
- phosphoenolpyruvate + ADP + H+ → pyruvate + ATP in the cytosol. pyruvate kinase I, encoded by (EcHS_A1947) or (EcHS_A1757).